beta-Lactam resistance - Streptomyces sp. RLB1-33
KEGG pathway strl01501
Organism: Streptomyces sp. RLB1-33 (Prokaryotes > Bacteria > Actinomycetota > Streptomyces)
The steps and any description are KEGG's general ones. This genome's genes are matched to them by orthology.
Class: Human Diseases > Drug resistance: antimicrobial

The beta-lactam antibiotics are the most widely used group of antibiotics, which exert their effect by interfering with the structural crosslinking of peptidoglycans in bacterial cell walls. Over the past decades, a rapid increase in the number of beta-lactam-resistant clinical isolates is observed. Bacterial resistance to beta-lactam antibiotics can be achieved by any of the following strategies: producing inactivating enzymes called beta-lactamases, altering the beta-lactam targets of penicillin-binding proteins (PBPs), reducing transport of beta-lactams into the periplasmic space via changes in porins, and using the mechanisms for exclusion of beta-lactams by way of efflux pumps. Resistance may result from intrinsic properties of organisms, through gene mutations, and through plasmid- and transposon-specified genes.

Interactions and regulation (reference wiring, genes placed by orthology)
  bla inhibits beta-Lactam antibiotics.
  beta-Lactam antibiotics inhibits HEP84_32675 [mrcA] and mrdA.
  beta-Lactam antibiotics indirectly activates HEP84_32930 [oppA] group (HEP84_32930 [oppA], HEP84_32960 [oppA], HEP84_32935 [oppB], HEP84_32965 [oppB], HEP84_32940 [oppC], HEP84_32970 [oppC], HEP84_32945 [oppD], HEP84_32975 [oppD], HEP84_32950 [oppF], HEP84_32980 [oppF]).
  beta-Lactam antibiotics activates HEP84_41800 [blaR1].
  HEP84_32930 [oppA] group indirectly activates HEP84_20430 [nagZ]/HEP84_30225 [nagZ]/HEP84_33595 [nagZ].

Genes
  HEP84_20430: glycoside hydrolase family 3 protein [K01207; EC 3.2.1.52]
  HEP84_30225: glycoside hydrolase family 3 N-terminal domain-containing protein [K01207; EC 3.2.1.52]
  HEP84_33595: glycoside hydrolase family 3 protein [K01207; EC 3.2.1.52]
  HEP84_32930: ABC transporter substrate-binding protein [K15580]
  HEP84_32960: ABC transporter substrate-binding protein [K15580]
  HEP84_32935: ABC transporter permease [K15581]
  HEP84_32965: ABC transporter permease [K15581]
  HEP84_32940: ABC transporter permease [K15582]
  HEP84_32970: ABC transporter permease [K15582]
  HEP84_32945: ABC transporter ATP-binding protein [K15583]
  HEP84_32975: ABC transporter ATP-binding protein [K15583]
  HEP84_32950: ABC transporter ATP-binding protein [K10823]
  HEP84_32980: ABC transporter ATP-binding protein [K10823]
  HEP84_41800: M56 family metallopeptidase [K02172]
  bla (HEP84_25025): (GenBank) class [K17836; EC 3.5.2.6]
  HEP84_32675: transglycosylase domain-containing protein [K05366; EC 2.4.99.28, 3.4.16.4]
  mrdA (HEP84_19560): (GenBank) penicillin-binding protein 2 [K05515; EC 3.4.16.4]
